AGORA2 Klebsiella pneumoniae subsp pneumoniae ST258 490: Valine, leucine, and isoleucine metabolism
Organism: Klebsiella pneumoniae subsp pneumoniae ST258 490
37 reactions and 53 genes.
Reactions are grouped by the subsystem they have in other AGORA2 strains.

reaction | equation | compartment | EC | gene rule | PMID
ACOADH2: acyl-CoA dehydrogenase (Isobutiryl-CoA) | 2 isobutyryl-CoA(4-) + O2 => 2 2-Methylprop-2-enoyl-CoA + 2 H2O | cytoplasm | 1.3.8.1 | B333_RS0115455 or B333_RS0124645 | -
AHCVL: L-2-aminohexanedioate:L-cysteine:L-valine ligase (AMP-forming, valine-inverting) | L-2-aminoadipate(1-) + 3 ATP + L-cysteine + H2O + L-valine <=> 3 AMP + delta(L-2-Aminoadipyl)-L-cysteinyl-D-valine + 3 H+ + 3 Diphosphate | cytoplasm | - | WP_002916600.1 | -
ALAM: (2S)-alpha-Leucine 2,3-aminomutase | L-leucine <=> (3R)-beta-Leucine | cytoplasm | - | B333_RS0103465 or WP_002893882.1 | -
DHAD1: dihydroxy-acid dehydratase (2,3-dihydroxy-3-methylbutanoate) | (R)-2,3-Dihydroxy-3-methylbutanoate => 3-methyl-2-oxobutanoate + H2O | cytoplasm | 4.2.1.9 | 1212766.3.4876.peg | -
3MOBS: 3-methyl-2-oxobutanoate synthase | 3-Carboxy-3-hydroxy-4-methylpentanoate + CoA + H+ <=> 3-methyl-2-oxobutanoate + Acetyl-CoA + H2O | cytoplasm | 2.3.3.13, 4.1.3.12 | 1212766.3.1961.peg or 1212766.3.2442.peg | -
VALTA: Valine Transaminase | 2-Oxoglutarate + L-valine <=> 3-methyl-2-oxobutanoate + L-glutamate | cytoplasm | 2.6.1.42, 2.6.1.6 | 1212766.3.4877_18.peg | -
VPAMTr: Valine-pyruvate aminotransferase, reversible | Pyruvate + L-valine <=> 3-methyl-2-oxobutanoate + L-alanine | cytoplasm | 2.6.1.66 | 1212766.3.2322.peg | -
ILETA: Isoleucine Transaminase | 2-Oxoglutarate + L-isoleucine <=> 3-methyl-2-oxopentanoate + L-glutamate | cytoplasm | 2.6.1.42 | 1212766.3.4877_18.peg | -
OIVD3: 2-oxoisovalerate dehydrogenase (acylating; 3-methyl-2-oxopentanoate) | 3-methyl-2-oxopentanoate + CoA + NAD+ => 2-methylbutanoyl-CoA(4-) + CO2 + NADH | cytoplasm | 1.2.1.25 | - | -
ACOAD20: (S)-2-methylbutanoyl-CoA:oxygen 2,3-oxidoreductase | 2 2-methylbutanoyl-CoA(4-) + O2 => 2 2-methylcrotonoyl-CoA(4-) + 2 H2O | cytoplasm | 1.3.8.1 | B333_RS0115455 or B333_RS0124645 | -
LEUTA: Leucine Transaminase | 2-Oxoglutarate + L-leucine <=> 4-methyl-2-oxopentanoate + L-glutamate | cytoplasm | 2.6.1.42, 2.6.1.6, 2.6.1.67 | 1212766.3.4877_18.peg | -
OIVD1r: 2-oxoisovalerate dehydrogenase (acylating; 4-methyl-2-oxopentaoate) | 4-methyl-2-oxopentanoate + CoA + NAD+ <=> CO2 + Isovaleryl-CoA + NADH | cytoplasm | 1.2.1.25 | - | -
ACOAD8: 3-Methylbutanoyl-CoA:(acceptor) 2,3-oxidoreductase | FAD + Isovaleryl-CoA <=> 3-methylbut-2-enoyl-CoA(4-) + FADH2 | cytoplasm | 1.3.8.4 | WP_004152018.1 or B333_RS0109345 or B333_RS0109335 or WP_004151338.1 | -
HIBD: 3 hydroxyisobutyrate dehydrogenase | 3-hydroxy-2-methylpropanoate + NAD+ => 2-methyl-3-oxopropanoate + H+ + NADH | cytoplasm | 1.1.1.31 | WP_002903955.1 or B333_RS0108050 or B333_RS0103760 or B333_RS0112400 or WP_071526697.1 or WP_002903955.1 | -
MMSAD1: methylmalonate-semialdehyde dehydrogenase | 2-methyl-3-oxopropanoate + CoA + NAD+ => CO2 + NADH + Propanoyl-CoA | cytoplasm | 1.2.1.27 | B333_RS0124710 | -
IPMD2: (2R,3S)-3-methylmalate:NAD+ oxidoreductase | D-erythro-3-Methylmalate + NAD+ => 2-Oxobutanoate + CO2 + NADH | cytoplasm | - | 1212766.3.1960.peg | -
ACHBPL: (S)-2-Aceto-2-hydroxybutanoate pyruvate-lyase (carboxylating) | 2-Oxobutanoate + Hydroxy ethyl Thiamin diphosphate <=> (S)-2-Aceto-2-hydroxybutanoate + Thiamine diphosphate | cytoplasm | 2.2.1.6 | 1212766.3.1195_6.peg or 1212766.3.1196_7.peg or 1212766.3.1963_6.peg or 1212766.3.1964_7.peg or 1212766.3.4878_7.peg or 1212766.3.4879_6.peg | -
2AHBUTI: (S)-2-Aceto-2-hydroxybutanoate isomerase | (S)-2-Aceto-2-hydroxybutanoate <=> (R)-3-Hydroxy-3-methyl-2-oxopentanoate | cytoplasm | 1.1.1.86, 5.4.99.3 | WP_002883178.1 or B333_RS0124295 or B333_RS0124295 or WP_002883178.1 | -
23DHMPO: (R)-2,3-Dihydroxy-3-methylpentanoate:NADP+ oxidoreductase | (R)-2,3-Dihydroxy-3-methylpentanoate + NADP+ <=> (R)-3-Hydroxy-3-methyl-2-oxopentanoate + H+ + NADPH | cytoplasm | 1.1.1.86 | B333_RS0124295 or WP_002883178.1 or WP_002883178.1 or B333_RS0124295 | -
KARA2: ketol-acid reductoisomerase (2-Acetolactate) | (S)-2-Aceto-2-hydroxybutanoate + H+ + NADPH <=> (R)-2,3-Dihydroxy-3-methylpentanoate + NADP+ | cytoplasm | 1.1.1.86 | 1212766.3.4873.peg | -
DHAD2: Dihydroxy-acid dehydratase (2,3-dihydroxy-3-methylpentanoate) | (R)-2,3-Dihydroxy-3-methylpentanoate => 3-methyl-2-oxopentanoate + H2O | cytoplasm | 4.2.1.9 | 1212766.3.4876.peg | -
ACLS_a: pyruvatethiamin diphosphate acetaldehydetransferase | H+ + Pyruvate + Thiamine diphosphate => CO2 + Hydroxy ethyl Thiamin diphosphate | cytoplasm | 2.2.1.6 | B333_RS0103845 or ((B333_RS0105860 or WP_002888536.1 or B333_RS0109720 or B333_RS0124320) and (B333_RS0109715 or B333_RS0124325 or B333_RS0105855)) or B333_RS0108025 or B333_RS0109895 or WP_004151180.1 or WP_002915043.1 or B333_RS0103845 | -
ACLS_b: 2-Acetolactate pyruvate-lyase (carboxylating) | (S)-2-Acetolactate + Thiamine diphosphate <=> Hydroxy ethyl Thiamin diphosphate + Pyruvate | cytoplasm | 2.2.1.6 | 1212766.3.1195_6.peg or 1212766.3.1196_7.peg or 1212766.3.1963_6.peg or 1212766.3.1964_7.peg or 1212766.3.4878_7.peg or 1212766.3.4879_6.peg | -
ACLS: acetolactate synthase | H+ + 2 Pyruvate => (S)-2-Acetolactate + CO2 | cytoplasm | 2.2.1.6 | WP_002915043.1 or WP_004151180.1 | -
ALACI: (S)-2-Acetolactate isomerase | (S)-2-Acetolactate <=> 2-Oxo-3-hydroxyisovalerate | cytoplasm | 5.4.99.3, 1.1.1.86 | 1212766.3.4873.peg | -
KARA3: ketol-acid reductoisomerase (2,3-dihydroxy-3-methylbutanoate) | (R)-2,3-Dihydroxy-3-methylbutanoate + NADP+ <=> 2-Oxo-3-hydroxyisovalerate + H+ + NADPH | cytoplasm | 1.1.1.86 | 1212766.3.4873.peg | -
KARA1: ketol-acid reductoisomerase (2,3-dihydroxy-3-methylbutanoate) | (R)-2,3-Dihydroxy-3-methylbutanoate + NADP+ <=> (S)-2-Acetolactate + H+ + NADPH | cytoplasm | 1.1.1.86 | 1212766.3.4873.peg | -
LPAMS: Lipoamide synthase | S-Acetyldihydrolipoamide + Thiamine diphosphate => Hydroxy ethyl Thiamin diphosphate + lipoamide | cytoplasm | 1.2.4.1 | B333_RS0109895 | -
IPMDr: 3-isopropylmalate dehydrogenase (EC 1.1.1.85) | 3-Carboxy-2-hydroxy-4-methylpentanoate + NAD+ <=> 3-Carboxy-4-methyl-2-oxopentanoate + H+ + NADH | cytoplasm | 1.1.1.85 | 1212766.3.1960.peg | -
OMCDC: 2-Oxo-4-methyl-3-carboxypentanoate decarboxylation | 3-Carboxy-4-methyl-2-oxopentanoate + H+ => 4-methyl-2-oxopentanoate + CO2 | cytoplasm | 1.1.1.85 | - | -
IPPMIa: 3-isopropylmalate dehydratase | 3-Carboxy-2-hydroxy-4-methylpentanoate <=> 2-Isopropylmaleate + H2O | cytoplasm | 4.2.1.33 | 1212766.3.1958_16.peg or 1212766.3.1959_15.peg | -
IPPMIb: 2-isopropylmalate hydratase | 2-Isopropylmaleate + H2O <=> 3-Carboxy-3-hydroxy-4-methylpentanoate | cytoplasm | 4.2.1.33 | 1212766.3.1958_16.peg or 1212766.3.1959_15.peg | -
MACCOAT: 2-Methylacetyl-CoA thiolase | 2-methylacetoacetyl-CoA(4-) + CoA => Acetyl-CoA + Propanoyl-CoA | cytoplasm | 2.3.1.16 | B333_RS0112395 or B333_RS0104660 or B333_RS0103765 or B333_RS0108055 or WP_004151639.1 or B333_RS0107155 | -
MMCOAHL: (2R,3S)-2-methylmalyl-CoA hydro-lyase (2-methylfumaryl-CoA-forming) | L-erythro-3-Methylmalyl-CoA <=> H2O + H+ + Mesaconyl-CoA | cytoplasm | - | B333_RS0112400 or B333_RS0103760 | -
MMSAD2: methylmalonate-semialdehyde dehydrogenase (propanol) | CoA + NAD+ + Propanal => H+ + NADH + Propanoyl-CoA | cytoplasm | 1.2.1.27 | B333_RS0117825 | -
MMSAD3: methylmalonate-semialdehyde dehydrogenase (malonic semialdehyde) | CoA + 3-oxopropanoate + NAD+ => Acetyl-CoA + CO2 + NADH | cytoplasm | 1.2.1.27 | B333_RS0124710 | -
OCOAT1: 3-oxoacid CoA-transferase (Succinyl-CoA: acetoacetate) | Acetoacetate + Succinyl-CoA => Acetoacetyl-CoA + Succinate | cytoplasm | 2.8.3.5 | B333_RS0108060 or B333_RS0108065 | -